Halo_GEM_v1 (Halo-GEM): Methionine Metabolism
Organism: an organism that the file does not name
12 reactions and 12 genes.

1. L-methionine-R-sulfoxide reductase, EC 1.8.4.11, 1.8.4.13, 1.8.4.14
   L-methionine-(S)-S-oxide + Red-Thioredoxin => L-methionine + Ox-Thioredoxin + H2O  (cytosol)
   Genes: (TD01GL001243 and TD01GL001660) or (TD01GL001130 and TD01GL001243)
   KEGG R02025, R07606; MetaNetX MNXR101484

2. Methionine adenosyltransferase, EC 2.5.1.6
   ATP + L-methionine + H2O => diphosphate + phosphate + S-Adenosyl-L-methionine  (cytosol)
   Genes: TD01GL000054
   Rhea 21080, 21081; KEGG R00177; MetaNetX MNXR101407

3. Homocysteine S-methyltransferase, EC 2.1.1.-, 2.1.1.10
   L-homocysteine + S-Adenosyl-L-methionine => S-adenosyl-L-homocysteine + L-methionine + H+  (cytosol)
   Genes: TD01GL002710
   Rhea 21820, 21821; KEGG R00650; MetaNetX MNXR100577

4. S-adenosylhomocysteine nucleosidase, EC 3.2.2.9
   S-adenosyl-L-homocysteine + H2O => adenine + S-ribosyl-L-homocysteine  (cytosol)
   Genes: TD01GL001901
   Rhea 17805, 17806; KEGG R00194; MetaNetX MNXR95625

5. S-ribosylhomocysteine cleavage enzyme, EC 4.4.1.21
   S-ribosyl-L-homocysteine => autoinducer 2 + L-homocysteine  (cytosol)
   Genes: TD01GL002963
   Rhea 17753, 17754; KEGG R01291; MetaNetX MNXR104026

6. Autoinducer-2 kinase
   ATP + autoinducer 2 => ADP + H+ + (4S)-4-hydroxy-5-phosphonooxypentane-2,3-dione  (cytosol)
   Genes: TD01GL002132

7. Phospho-AI-2 isomerase
   (4S)-4-hydroxy-5-phosphonooxypentane-2,3-dione => 3-hydroxy-5-phosphonooxypentane-2,4-dione  (cytosol)

8. 3-hydroxy-2,4-pentadione 5-phosphate thiolase
   coenzyme A + 3-hydroxy-5-phosphonooxypentane-2,4-dione => acetyl-CoA + glycerone phosphate  (cytosol)

9. Homocysteine Methyltransferase, EC 2.1.1.10
   S-methyl-L-methionine + L-homocysteine => 2 L-methionine + H+  (cytosol)
   Genes: TD01GL002710
   Rhea 26337, 26338; KEGG R11063; MetaNetX MNXR100578

10. Methionine synthase, EC 2.1.1.13
   5-Methyltetrahydrofolate + L-homocysteine => L-methionine + H+ + Tetrahydrofolate  (cytosol)
   Genes: TD01GL001839 or TD01GL003123
   Rhea 11172, 11173; KEGG R00946; MetaNetX MNXR101481

11. O-succinylhomoserine lyase (L-cysteine), EC 2.5.1.48
   L-cysteine + O-succinyl-L-homoserine => L-cystathionine + H+ + succinate  (cytosol)
   Genes: TD01GL001641
   Rhea 20397, 20398; KEGG R03260; MetaNetX MNXR104380

12. Cystathionine b-lyase, EC 4.4.1.8
   L-cystathionine + H2O => ammonium + L-homocysteine + pyruvate  (cytosol)
   Genes: TD01GL000406
   Rhea 13965, 13966; KEGG R01286; MetaNetX MNXR96469